bin_41 (msysbio/microbetag): Reactions with no subsystem (part 2 of 2)
Organism: an organism or community that the file does not name
264 reactions and 251 genes.

- Maltose + Maltohexaose <-> Maltoheptaose + D-Glucose in the cytosol. Amylomaltase (maltohexaose) (EC 2.4.1.25), encoded by bin_41.peg.1380 or bin_41.peg.441.
- H2O + Maltoheptaose <-> D-Glucose + Maltohexaose in the cytosol. Maltodextrin glucosidase (maltoheptaose), encoded by bin_41.peg.351.
- H2O + Maltotetraose <-> D-Glucose + Amylotriose in the cytosol. Maltodextrin glucosidase (maltotetraose), encoded by bin_41.peg.351.
- H2O + Maltopentaose <-> D-Glucose + Maltotetraose in the cytosol. Maltodextrin glucosidase (maltopentaose), encoded by bin_41.peg.3700 or bin_41.peg.928 or bin_41.peg.4093 or bin_41.peg.1238 or bin_41.peg.1236 or bin_41.peg.1775.
- D-Glucose <-> D-Fructose in the cytosol. D-glucose aldose-ketose-isomerase (EC 5.3.1.5), encoded by bin_41.peg.6040 or bin_41.peg.5837 or bin_41.peg.59 or bin_41.peg.2385 or bin_41.peg.7255 or bin_41.peg.7998 or bin_41.peg.1997.
- ATP + D-Fructose -> ADP + H+ + D-fructose-6-phosphate in the cytosol. ATP:D-fructose 6-phosphotransferase (EC 2.7.1.1, 2.7.1.4), encoded by bin_41.peg.3698.
- H2O + Maltohexaose <-> D-Glucose + Maltopentaose in the cytosol. Maltodextrin glucosidase (maltohexaose), encoded by bin_41.peg.3700 or bin_41.peg.928 or bin_41.peg.4093 or bin_41.peg.1238 or bin_41.peg.1236 or bin_41.peg.1775.
- Maltohexaose + Phosphate <-> Glucose-1-phosphate + Maltopentaose in the cytosol. Maltodextrin phosphorylase (maltohexaose), encoded by bin_41.peg.630.
- Phosphate + Maltopentaose <-> Maltotetraose + Glucose-1-phosphate in the cytosol. Maltodextrin phosphorylase (maltopentaose), encoded by bin_41.peg.630.
- Phosphate + Glycogen <-> Glucose-1-phosphate + glycogen(n-1) in the cytosol. 1,4-alpha-glucan-branching enzyme, encoded by bin_41.peg.630.
- ADPglucose + glycogen(n-1) <-> Glycogen + ADP in the cytosol. glycogen synthase (ADPGlc) (EC 2.4.1.21), encoded by bin_41.peg.2291.
- 8-methyl-trans-non-2-enoyl-ACP + NADH + H+ -> 8-methyl-nonanoyl-ACP + NAD in the cytosol. 8-methyl-trans-non-2-enoyl-ACP:NAD+ oxidoreductase (A-specific) (EC 1.3.1.0), encoded by bin_41.peg.3880.
- Octadecenoyl-ACP + 1-octadec-11-enoyl-sn-glycerol 3-phosphate + H+ -> 1,2-dioctadec-11-enoyl-sn-glycerol 3-phosphate + ACP in the cytosol. 1-octadec-7-enoyl-sn-glycerol 3-phosphate O-acyltransferase (n-C18:1) (EC 2.3.1.51), encoded by bin_41.peg.3909.
- 1,2-Diacyl-sn-glycerol dioctadec-11-enoyl + ATP <-> ADP + 1,2-dioctadec-11-enoyl-sn-glycerol 3-phosphate in the cytosol. diacylglycerol kinase (n-C18:1) (EC 2.7.1.107), encoded by bin_41.peg.5350.
- CTP + 1,2-dioctadec-11-enoyl-sn-glycerol 3-phosphate -> CDP-1,2-dioctadec-11-enoylglycerol + PPi + H+ in the cytosol. CDP-diacylglycerol synthetase (n-C18:1) (EC 2.7.7.41), encoded by bin_41.peg.3147 or bin_41.peg.835.
- 1,2-Diisohexadecanoyl-sn-glycerol + ATP -> 1,2-diisohexadecanoyl-sn-glycerol 3-phosphate + ADP in the cytosol. isohexadecanoyl-Diacylglycerol kinase (EC 2.7.1.107), encoded by bin_41.peg.5350.
- CTP + 1,2-diisohexadecanoyl-sn-glycerol 3-phosphate -> PPi + H+ + CDP-1,2-diisohexadecanoylglycerol in the cytosol. isohexadecanoyl-phosphatidate cytidylyltransferase (EC 2.7.7.41), encoded by bin_41.peg.3147 or bin_41.peg.835.
- Anteisopentadecanoyllipoteichoic acid (n=24), linked, unsubstituted + 24 UDP-N-acetylglucosamine <-> Anteisopentadecanoyllipoteichoic acid (n=24), linked, N-acetyl-D-glucosamine + 24 UDP in the cytosol. anteisopentadecanoyl-lipoteichoic acid synthesis (n=24), linked, N-acetylglucosamine substituted (EC 2.7.8.-), encoded by bin_41.peg.2120 or bin_41.peg.1060.
- hexadecanoyl-acp + Malonyl-acyl-carrierprotein- -> 3-Oxooctodecanoyl-ACP + CO2 + ACP in the cytosol. 3-Oxooctodecanoyl-ACP:malonyl-[acyl-carrier-protein] C-acyltransferase (decarboxylating) (EC 2.3.1.0), encoded by bin_41.peg.7931 or bin_41.peg.1571 or bin_41.peg.6778 or bin_41.peg.2530.
- NADPH + H+ + 3-Oxooctodecanoyl-ACP <-> NADP + 3-Hydroxyoctodecanoyl-ACP in the cytosol. 3-Hydroxyoctodecanoyl-ACP:NADP+ oxidoreductase (EC 1.1.1.0), encoded by bin_41.peg.4203.
- 3-Hydroxyoctodecanoyl-ACP <-> trans-Octodec-2-enoyl-ACP + H2O in the cytosol. trans-Octodec-2-enoyl-ACP hydro-lyase (EC 4.2.1.0), encoded by bin_41.peg.4463.
- 13-methyl-3-hydroxy-tetra-decanoyl-ACP <-> H2O + 13-methyl-trans-tetra-dec-2-enoyl-ACP in the cytosol. 13-methyl-3-hydroxy-tetra-decanoyl-ACP hydro-lyase (EC 4.2.1.0), encoded by bin_41.peg.4463.
- 13-methyl-trans-tetra-dec-2-enoyl-ACP + NADH + H+ -> 13-methyl-tetra-decanoyl-ACP + NAD in the cytosol. 13-methyl-trans-tetra-dec-2-enoyl-ACP:NAD+ oxidoreductase (A-specific) (EC 1.3.1.0), encoded by bin_41.peg.3880.
- 12-methyl-3-hydroxy-tetra-decanoyl-ACP <-> 12-methyl-trans-tetra-dec-2-enoyl-ACP + H2O in the cytosol. 12-methyl-3-hydroxy-tetra-decanoyl-ACP hydro-lyase (EC 4.2.1.0), encoded by bin_41.peg.4463.
- NADH + H+ + 12-methyl-trans-tetra-dec-2-enoyl-ACP -> 12-methyl-tetra-decanoyl-ACP + NAD in the cytosol. 12-methyl-trans-tetra-dec-2-enoyl-ACP:NAD+ oxidoreductase (A-specific) (EC 1.3.1.0), encoded by bin_41.peg.3880.
- two linked disacharide pentapeptide and tetrapeptide murein units (uncrosslinked, middle of chain) + H2O <-> two linked disacharide tetrapeptide murein units (uncrosslinked, middle of chain) + D-Alanine in the cytosol. murein D,D-carboxypeptidase (murein5p4p) (periplasm) (EC 3.4.16.4), encoded by bin_41.peg.3901 or bin_41.peg.6317.
- two disacharide linked murein units, pentapeptide crosslinked tetrapeptide (A2pm->D-ala) (middle of chain) + H2O <-> D-Alanine + two disacharide linked murein units, tetrapeptide corsslinked tetrapeptide (A2pm->D-ala) (middle of chain) in the cytosol. murein D,D-carboxypeptidase (murein5px4p) (periplasm) (EC 3.4.16.4), encoded by bin_41.peg.3901 or bin_41.peg.6317.
- 24 ATP + 24 D-Alanine + Stearoyllipoteichoic acid (n=24), linked, unsubstituted <-> 24 PPi + 24 AMP + 48 H+ + Stearoyllipoteichoic acid (n=24), linked, D-alanine substituted in the cytosol. stearoyl-lipoteichoic acid synthesis (n=24), unlinked, D-alanine substituted, no gene assigned.
- two disacharide linked murein units, tetrapeptide corsslinked tetrapeptide (A2pm->D-ala) (middle of chain) + H2O <-> two linked disacharide tetrapeptide murein units (uncrosslinked, middle of chain) in the cytosol. murein D,D-endopeptidase (murein4px4p) (periplasm), encoded by bin_41.peg.3901 or bin_41.peg.6317.
- -> Protein biosynthesis in the cytosol. Protein biosynthesis, encoded by (bin_41.peg.743 and bin_41.peg.6929 and bin_41.peg.2309 and bin_41.peg.2061 and (bin_41.peg.4825 or bin_41.peg.591) and bin_41.peg.7935 and bin_41.peg.7909 and bin_41.peg.4126 and bin_41.peg.7894 and bin_41.peg.7896 and bin_41.peg.6154 and bin_41.peg.7899 and bin_41.peg.7928 and bin_41.peg.5476 and bin_41.peg.7884 and bin_41.peg.7877 and (bin_41.peg.1627 or bin_41.peg.3564) and bin_41.peg.7905 and bin_41.peg.7927 and bin_41.peg.7908 and bin_41.peg.7913 and (bin_41.peg.3032 or bin_41.peg.940 or bin_41.peg.3426) and bin_41.peg.7878 and bin_41.peg.7912 and bin_41.peg.828 and (bin_41.peg.6711 or bin_41.peg.5937) and bin_41.peg.3073 and bin_41.peg.7902 and bin_41.peg.7922 and bin_41.peg.5517 and bin_41.peg.1124 and bin_41.peg.4476 and bin_41.peg.7900 and bin_41.peg.640 and bin_41.peg.7893 and bin_41.peg.7302 and bin_41.peg.7911 and bin_41.peg.2832 and bin_41.peg.7940 and bin_41.peg.3578 and bin_41.peg.7906 and bin_41.peg.972 and bin_41.peg.5347 and bin_41.peg.7903 and bin_41.peg.4237 and bin_41.peg.7936 and bin_41.peg.7897 and bin_41.peg.7898 and bin_41.peg.7885 and bin_41.peg.6207 and bin_41.peg.5147 and bin_41.peg.5846 and bin_41.peg.7895 and bin_41.peg.7880 and bin_41.peg.7882 and bin_41.peg.3055 and bin_41.peg.4125 and bin_41.peg.6208 and bin_41.peg.5146 and bin_41.peg.7883 and bin_41.peg.5503 and bin_41.peg.7904 and bin_41.peg.4127 and bin_41.peg.7901) or bin_41.peg.7934 or bin_41.peg.3339 or bin_41.peg.2124 or bin_41.peg.7937.
- Dextrin + 5 H2O -> 6 D-Glucose in the cytosol. Maltodextrin glucosidase (dextrin), encoded by bin_41.peg.351.
- 2-tetradec-7-enoyl-sn-glycerol 3-phosphate + H2O -> 2 H+ + Glycerol-3-phosphate + tetradecenoate in the cytosol. Lysophospholipase L2 (2-acylglycerophosphotidate, n-C14:1) (EC 3.1.1.5), encoded by bin_41.peg.5809.
- NAD + Dihydrolipoamide <-> Lipoamide + NADH + H+ in the cytosol. Dihydrolipoamide:NAD+ oxidoreductase (EC 1.8.1.4), encoded by bin_41.peg.766.
- 24 UDP-glucose + Isohexadecanoyllipoteichoic acid (n=24), linked, unsubstituted <-> Isohexadecanoyllipoteichoic acid (n=24), linked, glucose substituted + 24 UDP in the cytosol. isohexadecanoyl-lipoteichoic acid synthesis (n=24), linked, glucose substituted (EC 2.4.1.52), encoded by bin_41.peg.560.
- Enterobactin + fe3 -> Fe-enterochlin in the extracellular space. enterobactin Fe(III) binding (spontaneous), no gene assigned.
- 12-methyl-trans-tridec-2-enoyl-ACP + NADH + H+ -> 12-methyl-tridecanoyl-ACP + NAD in the cytosol. 12-methyl-trans-tridec-2-enoyl-ACP:NAD+ oxidoreductase (A-specific) (EC 1.3.1.0), encoded by bin_41.peg.3880.
- H2O + 1,3-Bisphospho-D-glycerate -> Phosphate + H+ + 3-Phosphoglycerate in the cytosol. 3-Phospho-D-glyceroyl phosphate phosphohydrolase (EC 3.6.1.7), encoded by bin_41.peg.3176 or bin_41.peg.2232.
- Adenosine 3-5-bisphosphate + H2O -> Phosphate + AMP in the cytosol. Adenosine 3',5'-bisphosphate 3'-phosphohydrolase (EC 3.1.3.7), no gene assigned.
- 6-methyl-trans-hept-2-enoyl-ACP + NADH + H+ -> 6-methyl-heptanoyl-ACP + NAD in the cytosol. 6-methyl-trans-hept-2-enoyl-ACP:NAD+ oxidoreductase (A-specific) (EC 1.3.1.0), encoded by bin_41.peg.3880.
- UDP-glucose + 1,2-Diacyl-sn-glycerol dioctadecanoyl <-> Monoglucosyl-1,2 distearoylglycerol + UDP in the cytosol. stearoyl-UDP-glucosyltransferase (monoglucosyl), no gene assigned.
- UDP-glucose + Monoglucosyl-1,2 distearoylglycerol <-> Diglucosyl-1,2 distearoylglycerol + UDP in the cytosol. stearoyl-UDP-glucosyltransferase (diglucosyl), no gene assigned.
- 24 CDPglycerol + Diglucosyl-1,2 distearoylglycerol <-> 24 CMP + 24 H+ + Stearoyllipoteichoic acid (n=24), linked, unsubstituted in the cytosol. stearoyl-lipoteichoic acid synthesis (n=24), linked, unsubstituted (EC 2.7.8.12), no gene assigned.
- 24 UDP-N-acetylglucosamine + Stearoyllipoteichoic acid (n=24), linked, unsubstituted <-> Stearoyllipoteichoic acid (n=24), linked, N-acetyl-D-glucosamine + 24 UDP in the cytosol. stearoyl-lipoteichoic acid synthesis (n=24), linked, N-acetylglucosamine substituted (EC 2.7.8.-), encoded by bin_41.peg.2120 or bin_41.peg.1060.
- 24 UDP-glucose + Stearoyllipoteichoic acid (n=24), linked, unsubstituted <-> 24 UDP + Stearoyllipoteichoic acid (n=24), linked, glucose substituted in the cytosol. stearoyl-lipoteichoic acid synthesis (n=24), linked, glucose substituted (EC 2.4.1.52), encoded by bin_41.peg.560.
- 7-methyl-3-hydroxy-octanoyl-ACP <-> 7-methyl-trans-oct-2-enoyl-ACP + H2O in the cytosol. 7-methyl-3-hydroxy-octanoyl-ACP hydro-lyase (EC 4.2.1.0), encoded by bin_41.peg.4463.
- NADH + H+ + 7-methyl-trans-oct-2-enoyl-ACP -> 7-methyl-octanoyl-ACP + NAD in the cytosol. 7-methyl-trans-oct-2-enoyl-ACP:NAD+ oxidoreductase (A-specific) (EC 1.3.1.0), encoded by bin_41.peg.3880.
- L-Lactate + Ubiquinone-8 -> Pyruvate + Ubiquinol-8 in the cytosol. lactate oxidation (EC 1.1.2.3), encoded by bin_41.peg.3095 or bin_41.peg.2735.
- ATP + PPi + H+ <-> ADP + Triphosphate in the cytosol. polyphosphate kinase (EC 2.7.4.1), encoded by bin_41.peg.1757.
- AMP + Triphosphate <-> ADP + PPi in the cytosol. adenylate kinase (Inorganic triphosphate), encoded by bin_41.peg.7889 or bin_41.peg.6729.
- Reduced-Flavoproteins + 2 Cbi(II) + 2 ATP <-> Oxidized-Flavoproteins + 3 H+ + 2 Triphosphate + 2 Adenosyl cobinamide in the cytosol. rxn42230_c0 (EC 2.5.1.17), encoded by bin_41.peg.4298.
- gly-pro-L + H2O -> Glycine + L-Proline in the cytosol. methionyl aminopeptidase, encoded by bin_41.peg.5142 or bin_41.peg.7888 or bin_41.peg.2355 or bin_41.peg.6469.
- L-Proline + Ubiquinone-8 -> 1-Pyrroline-5-carboxylate + Ubiquinol-8 + H+ in the cytosol. proline oxidase (EC 1.5.1.2), encoded by bin_41.peg.2020.
- fa6 + ATP + CoA -> fa6coa + PPi + AMP in the cytosol. FACOAL160(ISO) (EC 6.2.1.3), encoded by bin_41.peg.5277 or bin_41.peg.4359 or bin_41.peg.3300 or bin_41.peg.5074 or bin_41.peg.4372 or bin_41.peg.6264 or bin_41.peg.3146 or bin_41.peg.6859 or bin_41.peg.5585 or bin_41.peg.6295 or bin_41.peg.1950 or bin_41.peg.7346.
- Myristoyllipoteichoic acid (n=24), linked, unsubstituted + 24 UDP-N-acetylglucosamine <-> Myristoyllipoteichoic acid (n=24), linked, N-acetyl-D-glucosamine + 24 UDP in the cytosol. myristoyl-lipoteichoic acid synthesis (n=24), linked, N-acetylglucosamine substituted (EC 2.7.8.-), encoded by bin_41.peg.2120 or bin_41.peg.1060.
- 10-methyl-trans-dodec-2-enoyl-ACP + NADH + H+ -> 10-methyl-dodecanoyl-ACP + NAD in the cytosol. 10-methyl-trans-dodec-2-enoyl-ACP:NAD+ oxidoreductase (A-specific) (EC 1.3.1.0), encoded by bin_41.peg.3880.
- Palmitoyllipoteichoic acid (n=24), linked, unsubstituted + 24 UDP-glucose <-> Palmitoyllipoteichoic acid (n=24), linked, glucose substituted + 24 UDP in the cytosol. palmitoyl-lipoteichoic acid synthesis (n=24), linked, glucose substituted (EC 2.4.1.52), encoded by bin_41.peg.560.
- 1,2-Diacyl-sn-glycerol didodecanoyl + ATP -> 1,2-didodecanoyl-sn-glycerol 3-phosphate + ADP in the cytosol. diacylglycerol kinase (n-C12:0) (EC 2.7.1.107), encoded by bin_41.peg.5350.
- CTP + 1,2-didodecanoyl-sn-glycerol 3-phosphate -> PPi + H+ + CDP-1,2-didodecanoylglycerol in the cytosol. CDP-diacylglycerol synthetase (n-C12:0) (EC 2.7.7.41), encoded by bin_41.peg.3147 or bin_41.peg.835.
- 1,2-Diisopentadecanoyl-sn-glycerol + ATP <-> 1,2-diisopentadecanoyl-sn-glycerol 3-phosphate + ADP in the cytosol. isopentadecanoyl-Diacylglycerol kinase (EC 2.7.1.107), encoded by bin_41.peg.5350.
- CTP + 1,2-diisopentadecanoyl-sn-glycerol 3-phosphate -> PPi + H+ + CDP-1,2-diisopentadecanoylglycerol in the cytosol. isopentadecanoyl-phosphatidate cytidylyltransferase (EC 2.7.7.41), encoded by bin_41.peg.3147 or bin_41.peg.835.
- three disacharide linked murein units (tetrapeptide crosslinked tetrapeptide (A2pm->D-ala) & tetrapeptide corsslinked tetrapeptide (A2pm->D-ala)) (middle of chain) + H2O <-> three disacharide linked murein units (tetrapeptide crosslinked tetrapeptide (A2pm->D-ala), one uncrosslinked tetrapaptide) (middle of chain) in the cytosol. murein D,D-endopeptidase (murein4px4px4p) (periplasm), encoded by bin_41.peg.3901 or bin_41.peg.6317.
- NADP -> ATP + NAD in the cytosol. RXNBWI-17, no gene assigned.
- Isotetradecanoyllipoteichoic acid (n=24), linked, unsubstituted + 24 UDP-glucose <-> Isotetradecanoyllipoteichoic acid (n=24), linked, glucose substituted + 24 UDP in the cytosol. isotetradecanoyl-lipoteichoic acid synthesis (n=24), linked, glucose substituted (EC 2.4.1.52), encoded by bin_41.peg.560.
- NAD + TTP -> NADP + H+ + dTDP in the cytosol. NAD kinase (dTTP) (EC 2.7.1.23), encoded by bin_41.peg.1823.
- 1,2-Diacyl-sn-glycerol ditetradec-7-enoyl + ATP -> 1,2-ditetradec-7-enoyl-sn-glycerol 3-phosphate + ADP in the cytosol. diacylglycerol kinase (n-C14:1) (EC 2.7.1.107), encoded by bin_41.peg.5350.
- CTP + 1,2-ditetradec-7-enoyl-sn-glycerol 3-phosphate -> PPi + H+ + CDP-1,2-ditetradec-7-enoylglycerol in the cytosol. CDP-diacylglycerol synthetase (n-C14:1) (EC 2.7.7.41), encoded by bin_41.peg.3147 or bin_41.peg.835.
- FADH2 + Ubiquinone-8 -> FAD + H+ + Ubiquinol-8 in the cytosol. succinate dehyrdogenase, encoded by bin_41.peg.7603.
- 1-Deoxy-D-xylulose + ATP -> ADP + H+ + 1-deoxy-D-xylulose5-phosphate in the cytosol. 1-Deoxy-D-xylulose kinase (EC 2.7.1.-), encoded by bin_41.peg.2787.
- Acetamide + H2O -> NH3 + Acetate in the cytosol. Acetamide amidohydrolase (EC 3.5.1.4), encoded by bin_41.peg.3507.
- Ala-Leu + H2O -> L-Alanine + L-Leucine in the cytosol. aminopeptidase (EC 3.4.13.18), encoded by bin_41.peg.5142 or bin_41.peg.7888 or bin_41.peg.2355 or bin_41.peg.6469.
- Undecaprenyl-diphospho-N-acetylmuramoyl-(N-acetylglucosamine)-L-alanyl-D-glutamyl-L-lysyl-D-alanyl-D-alanine + ATP + NH3 -> Undecaprenyl-diphospho-N-acetylmuramoyl-(N-acetylglucosamine)-L-alanyl-D-glutaminyl-L-lysyl-D-alanyl-D-alanine + ADP + Phosphate + H+ in the cytosol. Undecaprenyl-diphospho-N-acetylmuramoyl-(N-acetylglucosamine)- (EC 6.3.1.2), encoded by bin_41.peg.7630.
- 2 Mevalonic acid + 2 NADP + 9 CoA -> 2 NADPH + 27 H+ + 9 HMG-CoA in the cytosol. R Mevalonate NADP oxidoreductase CoA acylating, no gene assigned.
- 24 UDP-glucose + Myristoyllipoteichoic acid (n=24), linked, unsubstituted <-> Myristoyllipoteichoic acid (n=24), linked, glucose substituted + 24 UDP in the cytosol. myristoyl-lipoteichoic acid synthesis (n=24), linked, glucose substituted (EC 2.4.1.52), encoded by bin_41.peg.560.
- fa11 + ATP + CoA -> fa11coa + PPi + AMP in the cytosol. FACOAL170(ISO) (EC 6.2.1.3), encoded by bin_41.peg.5277 or bin_41.peg.4359 or bin_41.peg.3300 or bin_41.peg.5074 or bin_41.peg.4372 or bin_41.peg.6264 or bin_41.peg.3146 or bin_41.peg.6859 or bin_41.peg.5585 or bin_41.peg.6295 or bin_41.peg.1950 or bin_41.peg.7346.
- (R)-3-hydroxy-cis-vacc-11-enoyl-[acyl-carrier protein] <-> trans-3-cis-11-vacceoyl-[acyl-carrier protein] + H2O in the cytosol. 3-hydroxyacyl-[acyl-carrier-protein] dehydratase (n-C18:1) (EC 4.2.1.61), encoded by bin_41.peg.4463.
- 1,2-Dianteisopentadecanoyl-sn-glycerol + ATP <-> ADP + 1,2-dianteisopentadecanoyl-sn-glycerol 3-phosphate in the cytosol. anteisopentadecanoyl-Diacylglycerol kinase (EC 2.7.1.107), encoded by bin_41.peg.5350.
- 1,2-dianteisopentadecanoyl-sn-glycerol 3-phosphate + CTP -> CDP-1,2-dianteisopentadecanoylglycerol + PPi + H+ in the cytosol. anteisopentadecanoyl-phosphatidate cytidylyltransferase (EC 2.7.7.41), encoded by bin_41.peg.3147 or bin_41.peg.835.
- R-3-Hydroxyoctadecanoyl-acyl-carrierprotein- <-> trans-octadec-2-enoyl-[acyl-carrier protein] + H2O in the cytosol. 3-hydroxyacyl-[acyl-carrier-protein] dehydratase (n-C18:0) (EC 4.2.1.61), encoded by bin_41.peg.4463.
- NADH + H+ + trans-octadec-2-enoyl-[acyl-carrier protein] <-> Octadecanoyl-ACP + NAD in the cytosol. enoyl-[acyl-carrier-protein] reductase (NADH) (n-C18:0) (EC 1.3.1.9), encoded by bin_41.peg.3880.
- 9-methyl-3-hydroxy-decanoyl-ACP <-> 9-methyl-trans-dec-2-enoyl-ACP + H2O in the cytosol. 9-methyl-3-hydroxy-decanoyl-ACP hydro-lyase (EC 4.2.1.0), encoded by bin_41.peg.4463.
- NADH + H+ + 9-methyl-trans-dec-2-enoyl-ACP -> 9-methyl-decanoyl-ACP + NAD in the cytosol. 9-methyl-trans-dec-2-enoyl-ACP:NAD+ oxidoreductase (A-specific) (EC 1.3.1.0), encoded by bin_41.peg.3880.
- Tartrate + H+ -> CO2 + Glycerate in the cytosol. (R,R)-tartrate carboxy-lyase (D-glycerate-forming) (EC 4.1.1.73), encoded by bin_41.peg.202.
- 1,6-anhydrous-N-Acetylmuramate + H2O + ATP -> ADP + MurNAc 6-phosphate in the cytosol. 1,6-anhydrous-N-Acetylmuramate kinase, encoded by bin_41.peg.1448.
- GppppG + H2O <-> 2 GDP in the cytosol. Gp4G hydrolase, encoded by bin_41.peg.5364.
- fa12 + ATP + CoA -> fa12coa + PPi + AMP in the cytosol. FACOAL170(anteiso) (EC 6.2.1.3), encoded by bin_41.peg.5277 or bin_41.peg.4359 or bin_41.peg.3300 or bin_41.peg.5074 or bin_41.peg.4372 or bin_41.peg.6264 or bin_41.peg.3146 or bin_41.peg.6859 or bin_41.peg.5585 or bin_41.peg.6295 or bin_41.peg.1950 or bin_41.peg.7346.
- fa3 + ATP + CoA -> fa3coa + PPi + AMP in the cytosol. FACOAL150(ISO) (EC 6.2.1.3), encoded by bin_41.peg.5277 or bin_41.peg.4359 or bin_41.peg.3300 or bin_41.peg.5074 or bin_41.peg.4372 or bin_41.peg.6264 or bin_41.peg.3146 or bin_41.peg.6859 or bin_41.peg.5585 or bin_41.peg.6295 or bin_41.peg.1950 or bin_41.peg.7346.
- 1,2-Diacyl-sn-glycerol dihexadec-9-enoyl + ATP -> ADP + 1,2-dihexadec-9-enoyl-sn-glycerol 3-phosphate in the cytosol. diacylglycerol kinase (n-C16:1) (EC 2.7.1.107), encoded by bin_41.peg.5350.
- 1,2-dihexadec-9-enoyl-sn-glycerol 3-phosphate + CTP -> CDP-1,2-dihexadec-9-enoylglycerol + PPi + H+ in the cytosol. CDP-diacylglycerol synthetase (n-C16:1) (EC 2.7.7.41), encoded by bin_41.peg.3147 or bin_41.peg.835.
- H2O + TTP -> PPi + 2 H+ + dTMP in the cytosol. Nucleoside triphosphate pyrophosphorylase (dttp) (EC 3.6.1.-), encoded by bin_41.peg.1067.
- 32.3 dTMP + 337.2 ATP + 17.7 dCMP + 32.3 dAMP + 17.7 dGMP <-> 100 DNA + 337.2 ADP + 337.2 Phosphate in the cytosol. DNA biosynthesis, no gene assigned.
- 0.884 dATP + 0.6692 dGTP + 0.6684 dCTP + 0.8807 TTP <-> 3.1023 PPi + DNA in the cytosol. DNA synthesis, no gene assigned.
- 2-Acyl-sn-glycero-3-phosphoglycerol tetradec-7-enoyl + H2O -> H+ + Glycerophosphoglycerol + tetradecenoate in the cytosol. Lysophospholipase L2 (2-acylglycerophosphoglycerol, n-C14:1) (EC 3.1.1.5), encoded by bin_41.peg.5809.
- 14-methyl-trans-pentadec-2-enoyl-ACP + NADH + H+ -> 14-methyl-pentadecanoyl-ACP + NAD in the cytosol. 14-methyl-trans-pentadec-2-enoyl-ACP:NAD+ oxidoreductase (A-specific) (EC 1.3.1.0), encoded by bin_41.peg.3880.
- 2-Oxobutyrate + 2-Hydroxyethyl-ThPP <-> TPP + 2-Aceto-2-hydroxybutanoate in the cytosol. (S)-2-Aceto-2-hydroxybutanoate pyruvate-lyase (carboxylating) (EC 2.2.1.6), encoded by bin_41.peg.3218 and (bin_41.peg.3219 or bin_41.peg.1833).
- Aminoacetaldehyde + H2O + NAD -> NADH + Glycine + 2 H+ in the cytosol. aldehyde dehydrogenase (aminoacetaldehyde, NAD), encoded by bin_41.peg.103 or bin_41.peg.1388 or bin_41.peg.1712.
- ATP + 1,2-Diacyl-sn-glycerol dioctadecanoyl -> ADP + 1,2-dioctadecanoyl-sn-glycerol 3-phosphate in the cytosol. diacylglycerol kinase (n-C18:0) (EC 2.7.1.107), encoded by bin_41.peg.5350.
- 1,2-dioctadecanoyl-sn-glycerol 3-phosphate + CTP -> CDP-1,2-dioctadecanoylglycerol + PPi + H+ in the cytosol. CDP-diacylglycerol synthetase (n-C18:0) (EC 2.7.7.41), encoded by bin_41.peg.3147 or bin_41.peg.835.
- 8-methyl-trans-dec-2-enoyl-ACP + NADH + H+ -> 8-methyl-decanoyl-ACP + NAD in the cytosol. 8-methyl-trans-dec-2-enoyl-ACP:NAD+ oxidoreductase (A-specific) (EC 1.3.1.0), encoded by bin_41.peg.3880.
- H+ + Myristoyl-ACP + 1-tetradecanoyl-sn-glycerol 3-phosphate -> ACP + 1,2-ditetradecanoyl-sn-glycerol 3-phosphate in the cytosol. 1-tetradecanoyl-sn-glycerol 3-phosphate O-acyltransferase (n-C14:0) (EC 2.3.1.51), encoded by bin_41.peg.3909.
- 1,2-ditetradecanoyl-sn-glycerol 3-phosphate + CTP -> CDP-1,2-ditetradecanoylglycerol + PPi + H+ in the cytosol. CDP-diacylglycerol synthetase (n-C14:0) (EC 2.7.7.41), encoded by bin_41.peg.3147 or bin_41.peg.835.
- 5-methyl-trans-hex-2-enoyl-ACP + NADH + H+ -> 5-methyl-hexanoyl-ACP + NAD in the cytosol. 5-methyl-trans-hex-2-enoyl-ACP:NAD+ oxidoreductase (A-specific) (EC 1.3.1.0), encoded by bin_41.peg.3880.
- 14-methyl-trans-hexa-dec-2-enoyl-ACP + NADH + H+ -> 14-methyl-hexa-decanoyl-ACP + NAD in the cytosol. 14-methyl-trans-hexa-dec-2-enoyl-ACP:NAD+ oxidoreductase (A-specific) (EC 1.3.1.0), encoded by bin_41.peg.3880.
- 1,2-Diacyl-sn-glycerol dihexadecanoyl + ATP -> ADP + 1,2-dihexadecanoyl-sn-glycerol 3-phosphate in the cytosol. diacylglycerol kinase (n-C16:0) (EC 2.7.1.107), encoded by bin_41.peg.5350.
- 1,2-dihexadecanoyl-sn-glycerol 3-phosphate + CTP -> PPi + H+ + CDP-1,2-dihexadecanoylglycerol in the cytosol. CDP-diacylglycerol synthetase (n-C16:0) (EC 2.7.7.41), encoded by bin_41.peg.3147 or bin_41.peg.835.
- 24 UDP-N-acetylglucosamine + Isotetradecanoyllipoteichoic acid (n=24), linked, unsubstituted <-> Isotetradecanoyllipoteichoic acid (n=24), linked, N-acetyl-D-glucosamine + 24 UDP in the cytosol. isotetradecanoyl-lipoteichoic acid synthesis (n=24), linked, N-acetylglucosamine substituted (EC 2.7.8.-), encoded by bin_41.peg.2120 or bin_41.peg.1060.
- fa4 + ATP + CoA -> fa4coa + PPi + AMP in the cytosol. FACOAL150(anteiso) (EC 6.2.1.3), encoded by bin_41.peg.5277 or bin_41.peg.4359 or bin_41.peg.3300 or bin_41.peg.5074 or bin_41.peg.4372 or bin_41.peg.6264 or bin_41.peg.3146 or bin_41.peg.6859 or bin_41.peg.5585 or bin_41.peg.6295 or bin_41.peg.1950 or bin_41.peg.7346.
- ATP + NH3 + Undecaprenyl-diphospho-N-acetylmuramoyl--N-acetylglucosamine-L-ala-D-glu-meso-2-6-diaminopimeloyl-D-ala-D-ala -> Undecaprenyl-diphospho-N-acetylmuramoyl-(N-acetylglucosamine)-L-alanyl-D-glutaminyl-meso-2,6-diaminopimeloyl-D-alanyl-D-alanine + ADP + Phosphate + H+ in the cytosol. Undecaprenyl-diphospho-N-acetylmuramoyl-(N-acetylglucosamine)- (EC 6.3.1.2), encoded by bin_41.peg.7630.
- ATP + Phosphate <-> ADP + PPi in the cytosol. polyphosphate kinase (EC 2.7.4.1), encoded by bin_41.peg.1757.
- 4-methyl-trans-pent-2-enoyl-ACP + NADH + H+ -> 4-methyl-pentanoyl-ACP + NAD in the cytosol. 4-methyl-trans-pent-2-enoyl-ACP:NAD+ oxidoreductase (A-specific) (EC 1.3.1.0), encoded by bin_41.peg.3880.
- 10-methyl-trans-undec-2-enoyl-ACP + NADH + H+ -> 10-methyl-undecanoyl-ACP + NAD in the cytosol. 10-methyl-trans-undec-2-enoyl-ACP:NAD+ oxidoreductase (A-specific) (EC 1.3.1.0), encoded by bin_41.peg.3880.
- Brachiose + H2O -> 2 D-Glucose in the cytosol. Isomaltose 6-alpha-D-glucanohydrolase (EC 3.2.1.10), encoded by bin_41.peg.351.
- -> RNA transcription in the cytosol. RNA transcription, encoded by (bin_41.peg.5121 or bin_41.peg.4474 or bin_41.peg.6121 or bin_41.peg.5224 or bin_41.peg.8027 or bin_41.peg.6120) and bin_41.peg.5821 and (bin_41.peg.6309 or bin_41.peg.3052 or bin_41.peg.685) and bin_41.peg.7881 and (bin_41.peg.5121 or bin_41.peg.4474 or bin_41.peg.6121 or bin_41.peg.5224 or bin_41.peg.8027 or bin_41.peg.6120) and bin_41.peg.5969.
- 1,2-Dianteisoheptadecanoyl-sn-glycerol + ATP <-> ADP + 1,2-dianteisoheptadecanoyl-sn-glycerol 3-phosphate in the cytosol. anteisoheptadecanoyl-Diacylglycerol kinase (EC 2.7.1.107), encoded by bin_41.peg.5350.
- 1,2-dianteisoheptadecanoyl-sn-glycerol 3-phosphate + CTP -> PPi + H+ + CDP-1,2-dianteisoheptadecanoylglycerol in the cytosol. anteisoheptadecanoyl-phosphatidate cytidylyltransferase (EC 2.7.7.41), encoded by bin_41.peg.3147 or bin_41.peg.835.
- Dihydromonacolin L -> 11 NADPH + S-Adenosyl-L-methionine + Acetyl-CoA + 10 H+ + 8 Malonyl-CoA in the cytosol. acyl-CoA:malonyl-CoA C-acyltransferase (decarboxylating, oxoacyl- (EC 2.3.1.161), no gene assigned.
- Tetrahydropteroyltri-L-glutamate + S-Adenosyl-L-methionine -> 5-Methyltetrahydropteroyltri-L-glutamate + S-Adenosyl-homocysteine + H+ in the cytosol. Methyltransferase (EC 2.1.1.-), encoded by bin_41.peg.6123 or bin_41.peg.324.
- Carboxybiotin-carboxyl-carrier protein + Acetyl-CoA -> Holo-[carboxylase] + Malonyl-CoA in the cytosol. Acetyl-CoA:carbon-dioxide ligase (ADP-forming) (EC 6.4.1.2), encoded by (bin_41.peg.628 or bin_41.peg.207 or bin_41.peg.5803) and (bin_41.peg.207 or bin_41.peg.627).
- ATP + H2CO3 + Holo-[carboxylase] -> ADP + Phosphate + H+ + Carboxybiotin-carboxyl-carrier protein in the cytosol. biotin-carboxyl-carrier-protein:carbon-dioxide ligase (ADP-forming) (EC 6.3.4.14), encoded by bin_41.peg.6279 and (bin_41.peg.208 or bin_41.peg.4201).
- 1,2-Diisotetradecanoyl-sn-glycerol + ATP <-> ADP + 1,2-diisotetradecanoyl-sn-glycerol 3-phosphate in the cytosol. isotetradecanoyl-Diacylglycerol kinase (EC 2.7.1.107), encoded by bin_41.peg.5350.
- 1,2-diisotetradecanoyl-sn-glycerol 3-phosphate + CTP -> PPi + H+ + CDP-1,2-diisotetradecanoylglycerol in the cytosol. isotetradecanoyl-phosphatidate cytidylyltransferase (EC 2.7.7.41), encoded by bin_41.peg.3147 or bin_41.peg.835.
- H2O + XTP -> XDP + Phosphate + H+ in the cytosol. nucleoside-triphosphatase (XTP) (EC 3.6.1.-, 3.6.1.15), encoded by bin_41.peg.4630.
- 24 UDP-N-acetylglucosamine + Palmitoyllipoteichoic acid (n=24), linked, unsubstituted <-> Palmitoyllipoteichoic acid (n=24), linked, N-acetyl-D-glucosamine + 24 UDP in the cytosol. palmitoyl-lipoteichoic acid synthesis (n=24), linked, N-acetylglucosamine substituted (EC 2.7.8.-), encoded by bin_41.peg.2120 or bin_41.peg.1060.
- 11-methyl-trans-dodec-2-enoyl-ACP + NADH + H+ -> 11-methyl-dodecanoyl-ACP + NAD in the cytosol. 11-methyl-trans-dodec-2-enoyl-ACP:NAD+ oxidoreductase (A-specific) (EC 1.3.1.0), encoded by bin_41.peg.3880.
- 30 H2O + 30 UDP-glucose + 30 UDP-N-acetyl-D-galactosamine <-> 30 UDP + 60 H+ + 30 UMP + tcam in the cytosol. minor teichoic acid synthesis (n=30), no gene assigned.
- 1,2-Diacyl-sn-glycerol ditetradecanoyl + ATP -> ADP + 1,2-ditetradecanoyl-sn-glycerol 3-phosphate in the cytosol. diacylglycerol kinase (n-C14:0) (EC 2.7.1.107), encoded by bin_41.peg.5350.
- O2 + 4 H+ + 4 Cytochrome c2+ -> 2 H2O + 4 Cytochrome c3+ in the cytosol. Ferrocytochrome-c:oxygen oxidoreductase (EC 1.7.2.1, 1.9.3.1), encoded by bin_41.peg.1037 or bin_41.peg.1036 or bin_41.peg.1035.
- (R)-3-hydroxy-cis-myristol-7-eoyl-[acyl-carrier protein] <-> trans-3-cis-7-myristoleoyl-[acyl-carrier protein] + H2O in the cytosol. 3-hydroxyacyl-[acyl-carrier-protein] dehydratase (n-C14:1) (EC 4.2.1.61), encoded by bin_41.peg.4463.
- H+ + dATP + GMP <-> GDP + dADP in the cytosol. guanylate kinase (GMP:dATP), encoded by bin_41.peg.6914.
- 1,2-Diisoheptadecanoyl-sn-glycerol + ATP <-> ADP + 1,2-diisoheptadecanoyl-sn-glycerol 3-phosphate in the cytosol. isoheptadecanoyl-Diacylglycerol kinase (EC 2.7.1.107), encoded by bin_41.peg.5350.
- 1,2-diisoheptadecanoyl-sn-glycerol 3-phosphate + CTP -> CDP-1,2-diisoheptadecanoylglycerol + PPi + H+ in the cytosol. isoheptadecanoyl-phosphatidate cytidylyltransferase (EC 2.7.7.41), encoded by bin_41.peg.3147 or bin_41.peg.835.
- 4a-Hydroxytetrahydrobiopterin <-> Dihydrobiopterin + H2O in the cytosol. 4a-hydroxytetrahydrobiopterin hydro-lyase (EC 4.2.1.96), encoded by bin_41.peg.6842.
- H2S2O3 + O-Acetyl-L-serine + trdrd -> Acetate + H+ + Sulfite + L-Cysteine + trdox in the cytosol. O3-acetyl-L-serine:thiosulfate 2-amino-2-carboxyethyltransferase (reducing, L-cysteine-forming) (EC 2.5.1.47, 2.5.1.49), encoded by bin_41.peg.450 or bin_41.peg.3234.
- Peptide-L-methionine + H2O + trdox <-> Peptide-L-methionine (R)-S-oxide + trdrd in the cytosol. peptide-methionine:thioredoxin-disulfide S-oxidoreductase (EC 1.8.4.12), encoded by bin_41.peg.1045.
- H2O2 + trdrd -> 2 H2O + trdox in the cytosol. hydrogen peroxide reductase (thioredoxin) (EC 1.11.1.-), encoded by bin_41.peg.5993 or bin_41.peg.1074 or bin_41.peg.4220.